Pantothenate and CoA biosynthesis in Sarcophilus harrisii
Subsystem of Path2Models BMID000000142759, a genome-scale metabolic model of Sarcophilus harrisii. It holds 17 reactions and 18 genes.
The model assigns no subsystems; reactions are grouped by the KEGG pathway of their KEGG reaction, so a group may be only a fragment of its pathway. Arrows are two-way because the pipeline did not curate directions.

1. 5,6-Dihydrouracil:NADP+ oxidoreductase, EC 1.3.1.1, 1.3.1.2
   H(+) + uracil + NADPH <=> NADP(+) + 5,6-dihydrouracil  (intracellular)
   Genes: DPYD
   KEGG R00978

2. 5,6-Dihydrouracil amidohydrolase, EC 3.5.2.2
   H2O + 5,6-dihydrouracil <=> H(+) + N-carbamoyl-beta-alaninate  (intracellular)
   Genes: DPYS
   KEGG R02269

3. N-Carbamoyl-beta-alanine amidohydrolase, EC 3.5.1.6
   2 H(+) + H2O + N-carbamoyl-beta-alaninate <=> CO(2) + beta-alanine zwitterion + NH4(+)  (intracellular)
   Genes: 100915058
   KEGG R00905

4. L-aspartate 1-carboxy-lyase (beta-alanine-forming), EC 4.1.1.11, 4.1.1.15
   H(+) + L-aspartate(1-) <=> CO(2) + beta-alanine zwitterion  (intracellular)
   Genes: GAD2 or GAD1
   KEGG R00489

5. N-[(R)-4'-Phosphopantothenoyl]-L-cysteine carboxy-lyase, EC 4.1.1.36
   H(+) + N-[(R)-4-phosphonatopantothenoyl]-L-cysteinate <=> CO(2) + D-pantetheine 4'-phosphate  (intracellular)
   Genes: PPCDC
   KEGG R03269

6. Dephospho-CoA nucleotidohydrolase, EC 3.6.1.9
   H2O + 3'-dephospho-CoA(2-) <=> 2 H(+) + AMP + D-pantetheine 4'-phosphate  (intracellular)
   Genes: ENPP3 or ENPP1 or COASY
   KEGG R03036

7. ATP:pantothenate 4'-phosphotransferase, EC 2.7.1.33, 2.7.1.34
   H(+) + D-pantetheine 4'-phosphate + ADP <=> pantetheine + ATP  (intracellular)
   Genes: PANK3 or PANK1 or PANK2 or PANK4
   KEGG R02971

8. (R)-pantetheine amidohydrolase, EC 3.5.1.92
   pantetheine + H2O <=> cysteaminium + (R)-pantothenate  (intracellular)
   Genes: LOC100933586 or LOC100934104
   KEGG R02973

9. ATP:pantothenate 4'-phosphotransferase, EC 2.7.1.33
   H(+) + (R)-4'-phosphopantothenate + ADP <=> ATP + (R)-pantothenate  (intracellular)
   Genes: PANK3 or PANK1 or PANK2 or PANK4
   KEGG R03018

10. ATP:pantetheine-4'-phosphate adenylyltransferase, EC 2.7.7.3
   H(+) + ATP + D-pantetheine 4'-phosphate <=> diphosphate(3-) + 3'-dephospho-CoA(2-)  (intracellular)
   Genes: COASY or ENPP3 or ENPP1
   KEGG R03035

11. ATP:dephospho-CoA 3'-phosphotransferase, EC 2.7.1.24
   H(+) + CoA + ADP <=> ATP + 3'-dephospho-CoA(2-)  (intracellular)
   Genes: COASY
   KEGG R00130

12. (R)-4'-Phosphopantothenate:L-cysteine ligase, EC 6.3.2.5
   H(+) + diphosphate(3-) + AMP + N-[(R)-4-phosphonatopantothenoyl]-L-cysteinate <=> ATP + (R)-4'-phosphopantothenate + L-cysteine zwitterion  (intracellular)
   Genes: LOC100914290
   KEGG R04230

13. (R)-4'-Phosphopantothenate:L-cysteine ligase, EC 6.3.2.5
   (R)-4'-phosphopantothenate + L-cysteine zwitterion + CTP(3-) <=> H(+) + diphosphate(3-) + CMP + N-[(R)-4-phosphonatopantothenoyl]-L-cysteinate  (intracellular)
   Genes: LOC100914290
   KEGG R04231

14. ATP:pantothenate 4'-phosphotransferase, EC 2.7.1.33
   H(+) + N-[(R)-4-phosphonatopantothenoyl]-L-cysteinate + ADP <=> ATP + N-[(R)-pantothenoyl]-L-cysteinate  (intracellular)
   Genes: PANK3 or PANK1 or PANK2 or PANK4
   KEGG R04391

15. 5,6-Dihydrouracil:NAD+ oxidoreductase, EC 1.3.1.1
   H(+) + NADH(2-) + uracil <=> 5,6-dihydrouracil + NAD(+)  (intracellular)
   Genes: DPYD
   KEGG R00977

16. L-Valine:2-oxoglutarate aminotransferase, EC 2.6.1.42, 2.6.1.6
   3-methyl-2-oxobutanoate + L-glutamate <=> L-valine zwitterion + 2-oxoglutarate  (intracellular)
   Genes: BCAT1
   KEGG R01214

17. CoA:apo-[acyl-carrier-protein] pantetheinephosphotransferase, EC 2.7.8.-, 2.7.8.7
   CoA + apo-[acyl-carrier protein] <=> adenosine 3',5'-bisphosphate + holo-[acyl-carrier protein]  (intracellular)
   Genes: AASDHPPT
   KEGG R01625